One subsystem of blankName (saracardoso/Metabolic_Models), a genome-scale metabolic model of Homo sapiens: 29 reactions and 61 genes.

- linoleate + O2 → 11-HpODE in the cytosol. MAR02439 (EC 1.13.11.45), no gene assigned. PMID 11686005. KEGG R05718; MetaNetX MNXR103889.
- linoleate + O2 → 13(S)-HPODE in the cytosol. MAR02440 (EC 1.13.11.12, 1.13.11.33), encoded by ALOX15 or ALOX15B. KEGG R03626; MetaNetX MNXR101097. Closed in the default model.
- 13(S)-HPODE + H+ + NADPH → 13(S)-HODE + H2O + NADP+ in the cytosol. MAR02441 (EC 1.11.1.9), encoded by GPX7 or PRDX6 or GPX8 or GPX4 or GPX2 or GPX6 or GPX3 or GPX5 or GPX1.
- 13(S)-HPODE + H2O ⇌ 4-hydroperoxy-2-nonenal + nonanoic acid in the cytosol. MAR02442, no gene assigned. PMID 11408659, 11686005. MetaNetX MNXR103890.
- 4-hydroperoxy-2-nonenal ⇌ 4-oxo-2-nonenal + H2O in the cytosol. MAR02453, no gene assigned. PMID 11408659, 11686005. MetaNetX MNXR103656.
- 1-hydroperoxy-8-carboxyoctyl-3,4-epoxynon-(2E)-enyl-ether ⇌ 4-oxo-2-nonenal + azelaic acid + 3 H+ in the cytosol. MAR02451, no gene assigned. PMID 11686005, 11408659. MetaNetX MNXR103893.
- 1-hydroperoxy-8-carboxyoctyl-3,4-epoxynon-(2E)-enyl-ether ⇌ 3,4-epoxynonanal + azelaic acid + H+ in the cytosol. MAR02452, no gene assigned. PMID 11686005, 11408659. MetaNetX MNXR103892.
- 3,4-epoxynonanal ⇌ 4-hydroxy-2-nonenal in the cytosol. MAR02454, no gene assigned. PMID 11686005, 11408659. MetaNetX MNXR103891.
- 13(S)-HPODE + ferricytochrome C + H+ ⇌ 13-oxy-radical-octadecadienoate + ferrocytochrome C + H2O in the cytosol. MAR02443, no gene assigned.
- 12,13-epoxylinoleic acid-radical ⇌ 13-oxy-radical-octadecadienoate in the cytosol. MAR02445, no gene assigned. PMID 11742529.
- 12,13-epoxy-9-alkoxy-(10E)-octadecenoate + ferricytochrome C + H2O ⇌ 12,13-epoxy-9-hydroperoxy-(10E)-octadecenoate + ferrocytochrome C + H+ in the cytosol. MAR02447, no gene assigned.
- 12,13-epoxy-9-hydroperoxy-(10E)-octadecenoate + monodehydroascorbate ⇌ 12,13-epoxylinoleic acid-radical + ascorbate + O2 in the cytosol. MAR02446, no gene assigned. PMID 11742529.
- H+ + linoleate + NADPH + O2 → 9(10)-EpOME + H2O + NADP+ in the cytosol. MAR02455 (EC 1.14.14.1), encoded by CYP3A43 or CYP2D6 or CYP3A5 or CYP2C18 or CYP2E1 or CYP2J2 or CYP19A1 or CYP1B1 or CYP2C9 or CYP2C8 or CYP1A1 or CYP1A2 or CYP4B1 or CYP2U1 or CYP3A4 or CYP3A7 or CYP2C19 or CYP2S1 or CYP4F11 or CYP4Z1 or CYP4F12 or CYP4X1 or CYP4F8 or CYP2B6 or CYP2F1 or CYP2A13 or CYP2A7 or CYP2A6. KEGG R07055; MetaNetX MNXR110765. Closed in the default model.
- 9(10)-EpOME + H2O ⇌ 9,10-hydroxyoctadec-12(Z)-enoate in the cytosol. MAR02459 (EC 3.3.2.9, 3.3.2.10), encoded by EPHX2 or EPHX1. PMID 10933884. KEGG R07122; MetaNetX MNXR103854.
- 10-hydroxy-octadec-(12Z)-enoate-9-beta-D-glucuronide + H+ + UDP ⇌ 9,10-hydroxyoctadec-12(Z)-enoate + UDP-glucuronate in the cytosol. MAR02463 (EC 2.4.1.17), encoded by UGT2B10 or UGT2A3 or UGT2B28 or UGT3A1 or UGT2B4 or UGT1A6 or UGT3A2 or UGT2B7 or UGT2A1 or UGT2B15 or UGT2B17 or UGT2B11 or UGT1A5 or UGT1A9 or UGT1A1 or UGT1A8 or UGT1A10 or UGT1A3 or UGT1A7 or UGT1A4. PMID 10933884.
- 12,13-hydroxyoctadec-9(z)-enoate + UDP-glucuronate ⇌ 12-hydroxy-13-O-D-glucuronoside-octadec-(9Z)-enoate + H+ + UDP in the cytosol. MAR02467 (EC 2.4.1.17), encoded by UGT2B10 or UGT2A3 or UGT2B28 or UGT3A1 or UGT2B4 or UGT1A6 or UGT3A2 or UGT2B7 or UGT2A1 or UGT2B15 or UGT2B17 or UGT2B11 or UGT1A5 or UGT1A9 or UGT1A1 or UGT1A8 or UGT1A10 or UGT1A3 or UGT1A7 or UGT1A4. PMID 10933884.
- 12,13-hydroxyoctadec-9(z)-enoate + UDP-glucuronate ⇌ 12-O-D-glucuronoside-13-hydroxyoctadec-(9Z)-enoate + H+ + UDP in the cytosol. MAR02469 (EC 2.4.1.17), encoded by UGT2B10 or UGT2A3 or UGT2B28 or UGT3A1 or UGT2B4 or UGT1A6 or UGT3A2 or UGT2B7 or UGT2A1 or UGT2B15 or UGT2B17 or UGT2B11 or UGT1A5 or UGT1A9 or UGT1A1 or UGT1A8 or UGT1A10 or UGT1A3 or UGT1A7 or UGT1A4. PMID 10933884.
- H+ + linoleate + NADPH + O2 → 9(10)-EpOME + H2O + NADP+ in the endoplasmic reticulum. MAR02456 (EC 1.14.14.1), encoded by CYP3A43 or CYP2D6 or CYP3A5 or CYP2C18 or CYP2E1 or CYP2J2 or CYP19A1 or CYP1B1 or CYP2C9 or CYP2C8 or CYP1A1 or CYP1A2 or CYP4B1 or CYP2U1 or CYP3A4 or CYP3A7 or CYP2C19 or CYP2S1 or CYP4F11 or CYP4Z1 or CYP4F12 or CYP4X1 or CYP4F8 or CYP2B6 or CYP2F1 or CYP2A13 or CYP2A7 or CYP2A6. KEGG R07055; MetaNetX MNXR110765.
- 9(10)-EpOME + H2O ⇌ 9,10-hydroxyoctadec-12(Z)-enoate in the endoplasmic reticulum. MAR02460 (EC 3.3.2.9, 3.3.2.10), encoded by EPHX2 or EPHX1. PMID 10933884. KEGG R07122; MetaNetX MNXR103854.
- 9,10-hydroxyoctadec-12(Z)-enoate + UDP-glucuronate → 10-hydroxy-octadec-(12Z)-enoate-9-beta-D-glucuronide + H+ + UDP in the endoplasmic reticulum. MAR02464 (EC 2.4.1.17), encoded by UGT2B10 or UGT2A3 or UGT2B28 or UGT3A1 or UGT2B4 or UGT1A6 or UGT3A2 or UGT2B7 or UGT2A1 or UGT2B15 or UGT2B17 or UGT2B11 or UGT1A5 or UGT1A9 or UGT1A1 or UGT1A8 or UGT1A10 or UGT1A3 or UGT1A7 or UGT1A4. PMID 10933884. MetaNetX MNXR103859.
- H+ + linoleate + NADPH + O2 → 12(13)-EpOME + H2O + NADP+ in the cytosol. MAR02457 (EC 1.14.14.1), encoded by CYP3A43 or CYP2D6 or CYP3A5 or CYP2C18 or CYP2E1 or CYP2J2 or CYP19A1 or CYP1B1 or CYP2C9 or CYP2C8 or CYP1A1 or CYP1A2 or CYP4B1 or CYP2U1 or CYP3A4 or CYP3A7 or CYP2C19 or CYP2S1 or CYP4F11 or CYP4Z1 or CYP4F12 or CYP4X1 or CYP4F8 or CYP2B6 or CYP2F1 or CYP2A13 or CYP2A7 or CYP2A6. KEGG R07056; MetaNetX MNXR110766. Closed in the default model.
- 12(13)-EpOME + H2O ⇌ 12,13-hydroxyoctadec-9(z)-enoate in the cytosol. MAR02465 (EC 3.3.2.9, 3.3.2.10), encoded by EPHX2 or EPHX1. PMID 10933884. MetaNetX MNXR103853.
- H+ + linoleate + NADPH + O2 → 12(13)-EpOME + H2O + NADP+ in the endoplasmic reticulum. MAR02458 (EC 1.14.14.1), encoded by CYP3A43 or CYP2D6 or CYP3A5 or CYP2C18 or CYP2E1 or CYP2J2 or CYP19A1 or CYP1B1 or CYP2C9 or CYP2C8 or CYP1A1 or CYP1A2 or CYP4B1 or CYP2U1 or CYP3A4 or CYP3A7 or CYP2C19 or CYP2S1 or CYP4F11 or CYP4Z1 or CYP4F12 or CYP4X1 or CYP4F8 or CYP2B6 or CYP2F1 or CYP2A13 or CYP2A7 or CYP2A6. KEGG R07056; MetaNetX MNXR110766.
- 12(13)-EpOME + H2O ⇌ 12,13-hydroxyoctadec-9(z)-enoate in the endoplasmic reticulum. MAR02466 (EC 3.3.2.9, 3.3.2.10), encoded by EPHX2 or EPHX1. PMID 10933884. MetaNetX MNXR103853.
- 12,13-hydroxyoctadec-9(z)-enoate + UDP-glucuronate → 12-hydroxy-13-O-D-glucuronoside-octadec-(9Z)-enoate + H+ + UDP in the endoplasmic reticulum. MAR02468 (EC 2.4.1.17), encoded by UGT2B10 or UGT2A3 or UGT2B28 or UGT3A1 or UGT2B4 or UGT1A6 or UGT3A2 or UGT2B7 or UGT2A1 or UGT2B15 or UGT2B17 or UGT2B11 or UGT1A5 or UGT1A9 or UGT1A1 or UGT1A8 or UGT1A10 or UGT1A3 or UGT1A7 or UGT1A4. PMID 10933884. MetaNetX MNXR103855.
- 12,13-hydroxyoctadec-9(z)-enoate + UDP-glucuronate → 12-O-D-glucuronoside-13-hydroxyoctadec-(9Z)-enoate + H+ + UDP in the endoplasmic reticulum. MAR02470 (EC 2.4.1.17), encoded by UGT2B10 or UGT2A3 or UGT2B28 or UGT3A1 or UGT2B4 or UGT1A6 or UGT3A2 or UGT2B7 or UGT2A1 or UGT2B15 or UGT2B17 or UGT2B11 or UGT1A5 or UGT1A9 or UGT1A1 or UGT1A8 or UGT1A10 or UGT1A3 or UGT1A7 or UGT1A4. PMID 10933884. MetaNetX MNXR103858.
- 12,13-epoxy-9-alkoxy-(10E)-octadecenoate + H2O → 9,10-12,13-diepoxy-octadecanoate + hydroxide in the cytosol. MAR02449, no gene assigned. PMID 11686005, 11408659.
- 9,10-12,13-diepoxy-octadecanoate + O2 → 1-hydroperoxy-8-carboxyoctyl-3,4-epoxynon-(2E)-enyl-ether in the cytosol. MAR02450, no gene assigned. PMID 11686005, 11408659.
- 9,10-12,13-diepoxy-octadecanoate → 12,13-epoxy-9-alkoxy-(10E)-octadecenoate + H+ in the cytosol. RE3410C (EC 4.2.1.17), no gene assigned. PMID 11408659, 11686005. Closed in the default model.

Genes: ALOX15, ALOX15B, GPX7, PRDX6, GPX8, GPX4, GPX2, GPX6, GPX3, GPX5, GPX1, CYP3A43, CYP2D6, CYP3A5, CYP2C18, CYP2E1, CYP2J2, CYP19A1, CYP1B1, CYP2C9, CYP2C8, CYP1A1, CYP1A2, CYP4B1, CYP2U1, CYP3A4, CYP3A7, CYP2C19, CYP2S1, CYP4F11, CYP4Z1, CYP4F12, CYP4X1, CYP4F8, CYP2B6, CYP2F1, CYP2A13, CYP2A7, CYP2A6, EPHX2, EPHX1, UGT2B10, UGT2A3, UGT2B28, UGT3A1, UGT2B4, UGT1A6, UGT3A2, UGT2B7, UGT2A1, UGT2B15, UGT2B17, UGT2B11, UGT1A5, UGT1A9, UGT1A1, UGT1A8, UGT1A10, UGT1A3, UGT1A7, UGT1A4

Subsystem: Linoleate metabolism